bin30.mdl (vicru93/Community-scale-metabolic-modelling-in-AD): Glycine, serine and threonine metabolism
Organism: an organism or community that the file does not name
23 reactions and 44 genes.
The model file names no subsystems; reactions are grouped by the subsystem or pathway that their identifiers have in BiGG, VMH, KEGG or MetaCyc, so a group may be only a fragment of its pathway.

reaction | equation | compartment | EC | gene rule | PMID
ATP:L-aspartate 4-phosphotransferase | ATP + L-Aspartate ⇌ ADP + 4-Phospho-L-aspartate | cytosol | 2.7.2.4 | bin30.fa_assembly.RAST.CDS.683 and bin30.fa_assembly.RAST.CDS.115 and bin30.fa_assembly.RAST.CDS.683_mRNA | -
L-Aspartate-4-semialdehyde:NADP+ oxidoreductase (phosphorylating) | NADPH + H+ + 4-Phospho-L-aspartate → NADP + Phosphate + L-Aspartate4-semialdehyde | cytosol | 1.2.1.11 | bin30.fa_assembly.RAST.CDS.1508 and bin30.fa_assembly.RAST.CDS.1508_mRNA | -
L-Homoserine:NAD+ oxidoreductase | NAD + L-Homoserine ⇌ NADH + H+ + L-Aspartate4-semialdehyde | cytosol | 1.1.1.3 | bin30.fa_assembly.RAST.CDS.115 | -
L-Homoserine:NADP+ oxidoreductase | NADP + L-Homoserine ⇌ NADPH + H+ + L-Aspartate4-semialdehyde | cytosol | 1.1.1.3 | bin30.fa_assembly.RAST.CDS.115 | -
D-Glycerate:NADP+ 2-oxidoreductase | NADP + Glycerate ⇌ NADPH + H+ + Hydroxypyruvate | cytosol | 1.1.1.79, 1.1.1.81 | bin30.fa_assembly.RAST.CDS.137 | -
D-Glycerate:NAD+ 2-oxidoreductase | NAD + Glycerate ⇌ NADH + H+ + Hydroxypyruvate | cytosol | 1.1.1.29, 1.1.1.26, 1.1.1.81 | bin30.fa_assembly.RAST.CDS.137 | -
O-phospho-L-serine phosphohydrolase | H2O + phosphoserine → Phosphate + L-Serine | cytosol | 3.1.3.3 | bin30.fa_assembly.RAST.CDS.518_mRNA and bin30.fa_assembly.RAST.CDS.518 | -
L-serine ammonia-lyase | L-Serine → NH3 + Pyruvate | cytosol | 4.3.1.17, 4.3.1.19 | bin30.fa_assembly.RAST.CDS.1257 | -
5,10-Methylenetetrahydrofolate:glycine hydroxymethyltransferase | H2O + Glycine + 5-10-Methylenetetrahydrofolate ⇌ L-Serine + Tetrahydrofolate | cytosol | 2.1.2.1 | bin30.fa_assembly.RAST.CDS.142_mRNA and bin30.fa_assembly.RAST.CDS.142 | -
L-serine hydro-lyase [adding 1-C-(indol-3-yl)glycerol 3-phosphate; L-tryptophan and glyceraldehyde-3-phosphate-forming] | L-Serine + Indoleglycerol phosphate → H2O + L-Tryptophan + Glyceraldehyde3-phosphate | cytosol | 4.2.1.20 | bin30.fa_assembly.RAST.CDS.1123 and bin30.fa_assembly.RAST.CDS.1117 and bin30.fa_assembly.RAST.CDS.1117_mRNA and bin30.fa_assembly.RAST.CDS.1123_mRNA | -
S-aminomethyldihydrolipoylprotein:(6S)-tetrahydrofolate aminomethyltransferase (ammonia-forming) | Tetrahydrofolate + S-Aminomethyldihydrolipoylprotein → NH3 + 5-10-Methylenetetrahydrofolate + Dihydrolipolprotein | cytosol | 2.1.2.10 | bin30.fa_assembly.RAST.CDS.633 and bin30.fa_assembly.RAST.CDS.633_mRNA and bin30.fa_assembly.RAST.CDS.951 and bin30.fa_assembly.RAST.CDS.951_mRNA | -
dihydrolipoylprotein:NAD+ oxidoreductase | NAD + Dihydrolipolprotein ⇌ NADH + H+ + Lipoylprotein | cytosol | 1.8.1.4 | bin30.fa_assembly.RAST.CDS.562 and bin30.fa_assembly.RAST.CDS.562_mRNA | -
glycine:lipoylprotein oxidoreductase (decarboxylating and acceptor-aminomethylating) | Glycine + H+ + Lipoylprotein → CO2 + S-Aminomethyldihydrolipoylprotein | cytosol | 1.4.4.2 | bin30.fa_assembly.RAST.CDS.443_mRNA and bin30.fa_assembly.RAST.CDS.443 | -
O-phospho-L-homoserine phosphate-lyase (adding water;L-threonine-forming) | H2O + O-Phospho-L-homoserine → Phosphate + L-Threonine | cytosol | 4.2.99.2, 4.2.3.1 | bin30.fa_assembly.RAST.CDS.113_mRNA and bin30.fa_assembly.RAST.CDS.113 | -
L-Threonine:NAD+ oxidoreductase | NAD + L-Threonine ⇌ NADH + H+ + L-2-Amino-acetoacetate | cytosol | 1.1.1.103 | bin30.fa_assembly.RAST.CDS.331 | -
L-threonine acetaldehyde-lyase (glycine-forming) | L-Threonine ⇌ Glycine + Acetaldehyde | cytosol | 4.1.2.5 | bin30.fa_assembly.RAST.CDS.398_mRNA and bin30.fa_assembly.RAST.CDS.398 | -
L-Allothreonine acetaldehyde-lyase | L-Allothreonine ⇌ Glycine + Acetaldehyde | cytosol | 4.1.2.5, 4.1.2.48, 4.1.2.49 | bin30.fa_assembly.RAST.CDS.398_mRNA and bin30.fa_assembly.RAST.CDS.398 | -
Acetyl-CoA:glycine C-acetyltransferase | Acetyl-CoA + Glycine → CoA + L-2-Amino-acetoacetate | cytosol | 2.3.1.29 | bin30.fa_assembly.RAST.CDS.330_mRNA and bin30.fa_assembly.RAST.CDS.330 and bin30.fa_assembly.RAST.CDS.605_mRNA and bin30.fa_assembly.RAST.CDS.605 | -
Succinyl-CoA:glycine C-succinyl-transferase(decarboxylating) | Glycine + H+ + Succinyl-CoA → CoA + CO2 + 5-Aminolevulinate | cytosol | 2.3.1.37 | - | -
L-threonine ammonia-lyase (2-oxobutanoate-forming) | L-Threonine → NH3 + 2-Oxobutyrate | cytosol | 4.3.1.19 | - | -
3-Phospho-D-glycerate:NAD+ 2-oxidoreductase | NAD + 3-Phosphoglycerate ⇌ NADH + H+ + 3-Phosphonooxypyruvate | cytosol | 1.1.1.95 | bin30.fa_assembly.RAST.CDS.638_mRNA and bin30.fa_assembly.RAST.CDS.1206_mRNA and bin30.fa_assembly.RAST.CDS.1916_mRNA and bin30.fa_assembly.RAST.CDS.1916 and bin30.fa_assembly.RAST.CDS.2164_mRNA and bin30.fa_assembly.RAST.CDS.1206 and bin30.fa_assembly.RAST.CDS.638 and bin30.fa_assembly.RAST.CDS.2164 | -
3-Phosphoserine:2-oxoglutarate aminotransferase | 2-Oxoglutarate + phosphoserine ⇌ L-Glutamate + 3-Phosphonooxypyruvate | cytosol | 2.6.1.52 | bin30.fa_assembly.RAST.CDS.1915 and bin30.fa_assembly.RAST.CDS.1915_mRNA | -
choline dehydrogenase | NAD + Choline ⇌ NADH + H+ + Betaine aldehyde | cytosol | 1.1.1.1 | bin30.fa_assembly.RAST.CDS.341 and bin30.fa_assembly.RAST.CDS.341_mRNA | -